A KEGG organism pathway
Organism: Serratia ficaria (Prokaryotes > Bacteria > Enterobacteria > Serratia) (part 7 of 10)
Genes are placed on KEGG's reference pathway by orthology. The organism may not use every step.

Further reactions:
Crotonoyl-CoA <=> Butanoyl-CoA. Butanoyl-CoA + NAD+ <=> Crotonoyl-CoA + NADH + H+ (R01171, EC 1.3.1.44). Catalysed by enoyl-[acyl-carrier protein] reductase / trans-2-enoyl-CoA reductase (NAD+): SAMEA4384070_1994.
3-Oxopropanoate <=> beta-Alanine. L-Alanine + 3-Oxopropanoate <=> Pyruvate + beta-Alanine (R00907, EC 2.6.1.18). Catalysed by beta-alanine--pyruvate transaminase: SAMEA4384070_0637.
3-Oxopropanoate <=> beta-Alanine. beta-Alanine + 2-Oxoglutarate <=> 3-Oxopropanoate + L-Glutamate (R00908, EC 2.6.1.19). Catalysed by 4-aminobutyrate aminotransferase: puuE.
Propanoyl-CoA <=> Propanoyl phosphate. Propanoyl-CoA + Orthophosphate <=> Propanoyl phosphate + CoA (R00921, EC 2.3.1.8). Catalysed by phosphate acetyltransferase: pta.
Propanoyl-CoA <=> 2-Methylacetoacetyl-CoA. Propanoyl-CoA + Acetyl-CoA <=> CoA + 2-Methylacetoacetyl-CoA (R00927, EC 2.3.1.16). Catalysed by acetyl-CoA acyltransferase: fadA, fadI.
2,5-Dichloro-4-oxohex-2-enedioate <=> 2,5-Dichloro-carboxymethylenebut-2-en-4-olide. 2,5-Dichloro-carboxymethylenebut-2-en-4-olide + H2O <=> 2,5-Dichloro-4-oxohex-2-enedioate (R06835, EC 3.1.1.45). Catalysed by carboxymethylenebutenolidase: clcD_1 (SAMEA4384070_0217), clcD_2 (SAMEA4384070_2511).
Fumarate <=> L-Aspartate. L-Aspartate <=> Fumarate + Ammonia (R00490, EC 4.3.1.1). Catalysed by aspartate ammonia-lyase: aspA (SAMEA4384070_0424).
L-Glutamate <=> L-Glutamine. L-Glutamine + H2O <=> L-Glutamate + Ammonia (R00256, EC 3.5.1.2, 6.3.5.5). Catalysed by glutaminase: glsA (SAMEA4384070_4156); carbamoyl-phosphate synthase large subunit: carB; carbamoyl-phosphate synthase small subunit: carA.
2-Oxoglutaramate <=> 2-Oxoglutarate. 2-Oxoglutaramate + H2O <=> 2-Oxoglutarate + Ammonia (R00269, EC 3.5.1.3). Catalysed by omega-amidase: ramA_1 (SAMEA4384070_0971).
L-Glutamate <=> D-Glutamate (R00260, EC 5.1.1.3). Catalysed by glutamate racemase: murI (SAMEA4384070_4702).
2-Oxoglutarate <=> L-Glutamate. 2 L-Glutamate + NADP+ <=> L-Glutamine + 2-Oxoglutarate + NADPH + H+ (R00114, EC 1.4.1.13). Catalysed by glutamate synthase (NADPH) large chain: gltB_2; glutamate synthase (NADPH) small chain: gltD.
L-Glutamate <=> (S)-1-Pyrroline-5-carboxylate. (S)-1-Pyrroline-5-carboxylate + NAD+ + 2 H2O <=> L-Glutamate + NADH + H+ (R00707, EC 1.2.1.88). Catalysed by RHH-type transcriptional regulator, proline utilization regulon repressor / proline dehydrogenase / delta 1-pyrroline-5-carboxylate dehydrogenase: putA.
2-Oxoglutarate <=> L-Glutamate. L-Glutamate + NAD+ + H2O <=> 2-Oxoglutarate + Ammonia + NADH + H+ (R00243, EC 1.4.1.3). Catalysed by glutamate dehydrogenase (NAD(P)+): gdhA_1.
2-Hydroxy-3-oxopropanoate <=> 2-Dehydro-3-deoxy-D-glucarate. 2-Hydroxy-3-oxopropanoate + Pyruvate <=> 2-Dehydro-3-deoxy-D-glucarate (R03277, EC 4.1.2.20). Catalysed by 2-dehydro-3-deoxyglucarate aldolase: garL (SAMEA4384070_0819).
Glyoxylate <=> Glycolate. Glycolate + NADP+ <=> Glyoxylate + NADPH + H+ (R00465, EC 1.1.1.79). Catalysed by glyoxylate/hydroxypyruvate/2-ketogluconate reductase: ghrB_1; glyoxylate/hydroxypyruvate reductase: ghrA_1, ghrA_2.
(4R)-4-Hydroxy-2-oxoglutarate <=> L-erythro-4-Hydroxyglutamate. L-erythro-4-Hydroxyglutamate + 2-Oxoglutarate <=> (4R)-4-Hydroxy-2-oxoglutarate + L-Glutamate (R05052, EC 2.6.1.1). Catalysed by aspartate aminotransferase: SAMEA4384070_2046; aspartate aminotransferase: aspC_2.
L-erythro-4-Hydroxyglutamate <=> L-1-Pyrroline-3-hydroxy-5-carboxylate. L-1-Pyrroline-3-hydroxy-5-carboxylate + NAD+ + 2 H2O <=> L-erythro-4-Hydroxyglutamate + NADH + H+ (R04444, EC 1.2.1.88). Catalysed by RHH-type transcriptional regulator, proline utilization regulon repressor / proline dehydrogenase / delta 1-pyrroline-5-carboxylate dehydrogenase: putA.
L-erythro-4-Hydroxyglutamate <=> L-1-Pyrroline-3-hydroxy-5-carboxylate. L-1-Pyrroline-3-hydroxy-5-carboxylate + NADP+ + 2 H2O <=> L-erythro-4-Hydroxyglutamate + NADPH + H+ (R04445, EC 1.2.1.88). Catalysed by RHH-type transcriptional regulator, proline utilization regulon repressor / proline dehydrogenase / delta 1-pyrroline-5-carboxylate dehydrogenase: putA.
L-erythro-4-Hydroxyglutamate <=> L-4-Hydroxyglutamate semialdehyde. L-erythro-4-Hydroxyglutamate + NADH + H+ <=> L-4-Hydroxyglutamate semialdehyde + NAD+ + H2O (R05051, EC 1.2.1.88). Catalysed by RHH-type transcriptional regulator, proline utilization regulon repressor / proline dehydrogenase / delta 1-pyrroline-5-carboxylate dehydrogenase: putA.
Glycolaldehyde <=> Glycolate. Glycolaldehyde + NAD+ + H2O <=> Glycolate + NADH + H+ (R01333, EC 1.2.1.21). Catalysed by lactaldehyde dehydrogenase / glycolaldehyde dehydrogenase: aldA (SAMEA4384070_2463).
Pyridoxine <=> Pyridoxine phosphate. ATP + Pyridoxine <=> ADP + Pyridoxine phosphate (R01909, EC 2.7.1.35). Catalysed by pyridoxine kinase: pdxY (SAMEA4384070_2285), pdxK (SAMEA4384070_2611).
Hydroxypyruvate <=> 2-Hydroxy-3-oxopropanoate (R01394, EC 5.3.1.22). Catalysed by hydroxypyruvate isomerase: hyi (SAMEA4384070_2473).
Glycine <=> L-2-Amino-3-oxobutanoic acid. Acetyl-CoA + Glycine <=> CoA + L-2-Amino-3-oxobutanoic acid (R00371, EC 2.3.1.29). Catalysed by glycine C-acetyltransferase: kbl (SAMEA4384070_4757).
Glycine <=> L-Threonine. L-Threonine <=> Glycine + Acetaldehyde (R00751, EC 4.1.2.48). Catalysed by threonine aldolase: ltaE (SAMEA4384070_1717).
L-Threonine <=> L-2-Amino-3-oxobutanoic acid. L-Threonine + NAD+ <=> L-2-Amino-3-oxobutanoic acid + NADH + H+ (R01465, EC 1.1.1.103). Catalysed by threonine 3-dehydrogenase: tdh_2 (SAMEA4384070_4756).
Ammonia <=> Hydroxylamine. Ammonia + NAD+ + H2O <=> Hydroxylamine + NADH + H+ (R00143, EC 1.7.99.1). Catalysed by hydroxylamine reductase: hcp (SAMEA4384070_1720).
Carbamoyl phosphate + Oxamate <=> Oxalureate. Carbamoyl phosphate + Oxamate <=> Orthophosphate + Oxalureate (R02937, EC 2.1.3.5). Catalysed by oxamate carbamoyltransferase: gatA_1 (SAMEA4384070_0958).
Pyruvate <=> (S)-Lactate. (S)-Lactate + 2 Ferricytochrome c <=> Pyruvate + 2 Ferrocytochrome c + 2 H+ (R00196, EC 1.1.2.3). Catalysed by L-lactate dehydrogenase (cytochrome): lldD (SAMEA4384070_3993).
Acetate <=> Acetyl adenylate. ATP + Acetate <=> Diphosphate + Acetyl adenylate (R00316, EC 6.2.1.1). Catalysed by acetyl-CoA synthetase: acs.
Acetyl adenylate <=> Acetyl-CoA. Acetyl adenylate + CoA <=> AMP + Acetyl-CoA (R00236, EC 6.2.1.1). Catalysed by acetyl-CoA synthetase: acs.
Acetaldehyde <=> Acetate. Acetaldehyde + NADP+ + H2O <=> Acetate + NADPH + H+ (R00711, EC 1.2.1.-). Catalysed by aldehyde dehydrogenase: aldB_1 (SAMEA4384070_2461).
Acetaldehyde <=> Phosphonoacetaldehyde. Phosphonoacetaldehyde + H2O <=> Acetaldehyde + Orthophosphate (R00747, EC 3.11.1.1). Catalysed by phosphonoacetaldehyde hydrolase: phnX (SAMEA4384070_2178).
Methylphosphonate <=> alpha-D-Ribose 1-methylphosphonate 5-triphosphate. ATP + Methylphosphonate <=> alpha-D-Ribose 1-methylphosphonate 5-triphosphate + Adenine (R10185, EC 2.7.8.37). Catalysed by alpha-D-ribose 1-methylphosphonate 5-triphosphate synthase subunit PhnL: lolD_1 (SAMEA4384070_0541); alpha-D-ribose 1-methylphosphonate 5-triphosphate synthase subunit PhnI: SAMEA4384070_0544; alpha-D-ribose 1-methylphosphonate 5-triphosphate synthase subunit PhnH: phnH (SAMEA4384070_0545); alpha-D-ribose 1-methylphosphonate 5-triphosphate synthase subunit PhnG: SAMEA4384070_0546.
alpha-D-Ribose 1-methylphosphonate 5-triphosphate <=> alpha-D-Ribose 1-methylphosphonate 5-phosphate. alpha-D-Ribose 1-methylphosphonate 5-triphosphate + H2O <=> alpha-D-Ribose 1-methylphosphonate 5-phosphate + Diphosphate (R10186, EC 3.6.1.63). Catalysed by alpha-D-ribose 1-methylphosphonate 5-triphosphate diphosphatase: SAMEA4384070_0540.
alpha-D-Ribose 1-methylphosphonate 5-phosphate <=> alpha-D-Ribose 1,2-cyclic phosphate 5-phosphate. alpha-D-Ribose 1-methylphosphonate 5-phosphate + S-Adenosyl-L-methionine + Reduced acceptor <=> alpha-D-Ribose 1,2-cyclic phosphate 5-phosphate + Methane + L-Methionine + 5'-Deoxyadenosine + Acceptor (R10204, EC 4.7.1.1). Catalysed by alpha-D-ribose 1-methylphosphonate 5-phosphate C-P lyase: SAMEA4384070_0543.
alpha-D-Ribose 1,2-cyclic phosphate 5-phosphate <=> D-Ribose 1,5-bisphosphate. alpha-D-Ribose 1,2-cyclic phosphate 5-phosphate + H2O <=> D-Ribose 1,5-bisphosphate (R10205, EC 3.1.4.55). Catalysed by phosphoribosyl 1,2-cyclic phosphate phosphodiesterase: phnP (SAMEA4384070_0537).
D-Ribose 1,5-bisphosphate <=> 5-Phospho-alpha-D-ribose 1-diphosphate. D-Ribose 1,5-bisphosphate + ATP <=> 5-Phospho-alpha-D-ribose 1-diphosphate + ADP (R06836, EC 2.7.4.23). Catalysed by ribose 1,5-bisphosphokinase: phnN (SAMEA4384070_0539).
Methylglyoxal <=> Pyruvate. Methylglyoxal + NAD+ + H2O <=> Pyruvate + NADH + H+ (R00203, EC 1.2.1.22). Catalysed by lactaldehyde dehydrogenase / glycolaldehyde dehydrogenase: aldA.
Acetyl phosphate <=> Acetate. Acetyl phosphate + H2O <=> Acetate + Orthophosphate (R00317, EC 3.6.1.7). Catalysed by acylphosphatase: yccX (SAMEA4384070_1803).
Pyruvate <=> Acetyl-CoA. Acetyl-CoA + Formate <=> CoA + Pyruvate (R00212, EC 2.3.1.54). Catalysed by formate C-acetyltransferase: pflB (SAMEA4384070_1741).
Pyruvate <=> (R)-Lactate. (R)-Lactate + NAD+ <=> Pyruvate + NADH + H+ (R00704, EC 1.1.1.28). Catalysed by D-lactate dehydrogenase (quinone): dld (SAMEA4384070_1426); D-lactate dehydrogenase: ldhA (SAMEA4384070_2639).
Pyruvate <=> L-Cysteine. L-Cysteine + H2O <=> Hydrogen sulfide + Pyruvate + Ammonia (R00782, EC 4.4.1.1, 4.4.1.13). Catalysed by cystathionine gamma-lyase: metC_1; cysteine-S-conjugate beta-lyase: metC_2; cysteine-S-conjugate beta-lyase: malY, patB.
L-Cystine <=> Thiocysteine. L-Cystine + H2O <=> Pyruvate + Ammonia + Thiocysteine (R02408, EC 4.4.1.1, 4.4.1.13). Catalysed by cystathionine gamma-lyase: metC_1; cysteine-S-conjugate beta-lyase: metC_2; cysteine-S-conjugate beta-lyase: malY, patB.
L-Cysteate <=> 3-Sulfopyruvate. L-Cysteate + 2-Oxoglutarate <=> 3-Sulfopyruvate + L-Glutamate (R02433, EC 2.6.1.1). Catalysed by aspartate aminotransferase: SAMEA4384070_2046; aspartate aminotransferase: aspC_2.
D-Alanine <=> D-Alanyl-D-alanine. ATP + 2 D-Alanine <=> ADP + Orthophosphate + D-Alanyl-D-alanine (R01150, EC 6.3.2.4). Catalysed by D-alanine-D-alanine ligase: ddl (SAMEA4384070_0787), ddlA (SAMEA4384070_1429).
Pyruvate <=> Mercaptopyruvate. Mercaptopyruvate + Thioredoxin <=> Hydrogen sulfide + Pyruvate + Thioredoxin disulfide (R03105, EC 2.8.1.2). Catalysed by thiosulfate/3-mercaptopyruvate sulfurtransferase: sseA (SAMEA4384070_1481).
L-Cysteine <=> D-Cysteine (R00903, EC 5.1.1.10). Catalysed by amino-acid racemase: ygeA.
D-Cysteine <=> Pyruvate. D-Cysteine + H2O <=> Hydrogen sulfide + Ammonia + Pyruvate (R01874, EC 4.4.1.15). Catalysed by D-cysteine desulfhydrase: dcyD (SAMEA4384070_2951).
Pyruvate <=> Acetate. Pyruvate + Ubiquinone + H2O <=> Acetate + Ubiquinol + CO2 (R03145, EC 1.2.5.1). Catalysed by pyruvate dehydrogenase (quinone): poxB (SAMEA4384070_1718).
3-Sulfinylpyruvate <=> 3-Sulfino-L-alanine. 3-Sulfino-L-alanine + 2-Oxoglutarate <=> 3-Sulfinylpyruvate + L-Glutamate (R02619, EC 2.6.1.1). Catalysed by aspartate aminotransferase: SAMEA4384070_2046; aspartate aminotransferase: aspC_2.
L-Cysteine + [Enzyme]-cysteine <=> [Enzyme]-S-sulfanylcysteine. [Enzyme]-cysteine + L-Cysteine <=> [Enzyme]-S-sulfanylcysteine + L-Alanine (R07460, EC 2.8.1.7). Catalysed by cysteine desulfurase: iscS (SAMEA4384070_3740).
Pyruvate <=> (R)-Lactate. (R)-Lactate + Quinone <=> Pyruvate + Hydroquinone (R11591, EC 1.1.5.12). Catalysed by D-lactate dehydrogenase (quinone): dld.
Mercaptopyruvate <=> L-Cysteine. L-Cysteine + 2-Oxoglutarate <=> Mercaptopyruvate + Glutamate (R00896, EC 2.6.1.1). Catalysed by aspartate aminotransferase: SAMEA4384070_2046; aspartate aminotransferase: aspC_2.
Methylglyoxal <=> Hydroxyacetone. Methylglyoxal + NADPH + H+ <=> Hydroxyacetone + NADP+ (R02528, EC 1.1.1.-). Catalysed by NADP-dependent alcohol dehydrogenase: yqhD (SAMEA4384070_4217).
Phosphoenolpyruvate <=> Pyruvate. Nucleoside triphosphate + Pyruvate <=> NDP + Phosphoenolpyruvate (R02320, EC 2.7.1.40). Catalysed by pyruvate kinase: pykF, pykA.
Oxaloacetate <=> L-Aspartate. L-Aspartate + H2O + Oxygen <=> Oxaloacetate + Ammonia + Hydrogen peroxide (R00357, EC 1.4.3.16). Catalysed by L-aspartate oxidase: nadB.
2-Oxoglutarate <=> Succinyl-CoA. 2-Oxoglutarate + CoA + NAD+ <=> Succinyl-CoA + CO2 + NADH + H+ (R08549, EC 1.2.1.105). Catalysed by 2-oxoglutarate dehydrogenase E1 component: sucA; dihydrolipoyl dehydrogenase: lpdA, lpd; 2-oxoglutarate dehydrogenase E2 component (dihydrolipoamide succinyltransferase): sucB.
D-Glutamate <=> D-Glutamine. D-Glutamine + H2O <=> D-Glutamate + Ammonia (R01579, EC 3.5.1.2). Catalysed by glutaminase: glsA.
L-Glutamine <=> D-Glutamine (R00579, EC 5.1.1.10). Catalysed by amino-acid racemase: ygeA.
Long-chain acyl-[acyl-carrier protein] <=> 5'-Methylthioadenosine. Acyl-[acyl-carrier protein] + S-Adenosyl-L-methionine <=> Acyl-carrier protein + 5'-Methylthioadenosine + N-Acyl-L-homoserine lactone (R08940, EC 2.3.1.184). Catalysed by acyl homoserine lactone synthase: esaI_1 (SAMEA4384070_0033), esaI_2 (SAMEA4384070_0529).
Succinate semialdehyde <=> 2,4-Dihydroxyhept-2-enedioate. Succinate semialdehyde + Pyruvate <=> 2,4-Dihydroxyhept-2-enedioate (R01647, EC 4.1.2.52). Catalysed by 4-hydroxy-2-oxoheptanedioate aldolase: hpcH (SAMEA4384070_0658).
2-Methylprop-2-enoyl-CoA <=> (S)-3-Hydroxyisobutyryl-CoA. 2-Methylprop-2-enoyl-CoA + H2O <=> (S)-3-Hydroxyisobutyryl-CoA (R04224, EC 4.2.1.17). Catalysed by enoyl-CoA hydratase: echA8_1; 3-hydroxyacyl-CoA dehydrogenase / enoyl-CoA hydratase / 3-hydroxybutyryl-CoA epimerase: fadJ; 3-hydroxyacyl-CoA dehydrogenase / enoyl-CoA hydratase / 3-hydroxybutyryl-CoA epimerase / enoyl-CoA isomerase: fadB.
(S)-Methylmalonate semialdehyde <=> Propanoyl-CoA. (S)-Methylmalonate semialdehyde + CoA + NAD+ <=> Propanoyl-CoA + CO2 + NADH + H+ (R00935, EC 1.2.1.27). Catalysed by malonate-semialdehyde dehydrogenase (acetylating) / methylmalonate-semialdehyde dehydrogenase: mmsA_1, mmsA_2.
(S)-Methylmalonate semialdehyde <=> L-3-Aminoisobutanoate. L-Alanine + (S)-Methylmalonate semialdehyde <=> Pyruvate + L-3-Aminoisobutanoate (R04187, EC 2.6.1.18). Catalysed by beta-alanine--pyruvate transaminase: SAMEA4384070_0637.
(9Z,12Z,15Z)-Octadecatrienoic acid <=> Phosphatidylcholine. Phosphatidylcholine + H2O <=> 1-Acyl-sn-glycero-3-phosphocholine + (9Z,12Z,15Z)-Octadecatrienoic acid (R07859, EC 3.1.1.4). Catalysed by phospholipase A1/A2: pldA (SAMEA4384070_0161).
(9Z,12Z,15Z)-Octadecatrienoic acid <=> Phosphatidylcholine. Phosphatidylcholine + H2O <=> 2-Acyl-sn-glycero-3-phosphocholine + (9Z,12Z,15Z)-Octadecatrienoic acid (R07860, EC 3.1.1.32). Catalysed by phospholipase A1/A2: pldA.
D-Phenylalanine <=> Phenylpyruvate. D-Phenylalanine + H2O + Quinone <=> Phenylpyruvate + Ammonia + Hydroquinone (R01374, EC 1.4.5.1). Catalysed by D-amino-acid dehydrogenase: soxB (SAMEA4384070_2790).
Phenylacetic acid <=> Phenylacetaldehyde. Phenylacetaldehyde + NAD+ + H2O <=> Phenylacetic acid + NADH + H+ (R02536, EC 1.2.1.39). Catalysed by phenylacetaldehyde dehydrogenase: feaB (SAMEA4384070_1026).
L-Phenylalanine <=> N-Acetyl-L-phenylalanine. Acetyl-CoA + L-Phenylalanine <=> CoA + N-Acetyl-L-phenylalanine (R00693, EC 2.3.1.53). Catalysed by L-phenylalanine/L-methionine N-acetyltransferase: bltD (SAMEA4384070_4612).
L-Phenylalanine <=> 2-Phenylacetamide. L-Phenylalanine + Oxygen <=> 2-Phenylacetamide + CO2 (R00698, EC 1.11.1.21). Catalysed by catalase-peroxidase: katG (SAMEA4384070_3269).
4-Hydroxyphenylacetaldehyde <=> 4-Hydroxyphenylacetate. 4-Hydroxyphenylacetaldehyde + NAD+ + H2O <=> 4-Hydroxyphenylacetate + NADH + H+ (R02695, EC 1.2.1.39). Catalysed by phenylacetaldehyde dehydrogenase: feaB.
4-Hydroxyphenylacetate <=> 3,4-Dihydroxyphenylacetate. 4-Hydroxyphenylacetate + Oxygen + NADH + H+ <=> 3,4-Dihydroxyphenylacetate + NAD+ + H2O (R02698, EC 1.14.14.9). Catalysed by 4-hydroxyphenylacetate 3-monooxygenase: hpaB (SAMEA4384070_0661); flavin reductase (NADH): hpaC.
Mandelonitrile <=> Prunasin. Prunasin + H2O <=> Mandelonitrile + D-Glucose (R02558, EC 3.2.1.21). Catalysed by beta-glucosidase: bglX (SAMEA4384070_1433).
Prunasin <=> Amygdalin. Prunasin + D-Glucose <=> Amygdalin + H2O (R02985, EC 3.2.1.21). Catalysed by beta-glucosidase: bglX.
Quercetin <=> Isoquercitrin. Isoquercitrin + H2O <=> Quercetin + beta-D-Glucose (R13065, EC 3.2.1.21). Catalysed by beta-glucosidase: bglX.
4-Coumaryl alcohol <=> p-Hydroxyphenyl lignin (R04007, EC 1.11.1.21). Catalysed by catalase-peroxidase: katG.
Coniferyl alcohol <=> Guaiacyl lignin (R02596, EC 1.11.1.21). Catalysed by catalase-peroxidase: katG.
Sinapyl alcohol <=> Syringyl lignin (R03919, EC 1.11.1.21). Catalysed by catalase-peroxidase: katG.
Itaconate <=> Itaconyl-CoA. ATP + Itaconate + CoA <=> ADP + Orthophosphate + Itaconyl-CoA (R02404, EC 6.2.1.5). Catalysed by succinyl-CoA synthetase alpha subunit: sucD; succinyl-CoA synthetase beta subunit: sucC.
Glycerone phosphate <=> Methylglyoxal. Glycerone phosphate <=> Methylglyoxal + Orthophosphate (R01016, EC 4.2.3.3). Catalysed by methylglyoxal synthase: mgsA (SAMEA4384070_1798).
2-Deoxy-5-keto-D-gluconic acid 6-phosphate <=> 2-Deoxy-5-keto-D-gluconic acid. 2-Deoxy-5-keto-D-gluconic acid + ATP <=> 2-Deoxy-5-keto-D-gluconic acid 6-phosphate + ADP (R05661, EC 2.7.1.92). Catalysed by 5-dehydro-2-deoxygluconokinase: iolC_2 (SAMEA4384070_4618).
D-Ribulose 5-phosphate <=> D-Ribulose. ATP + D-Ribulose <=> ADP + D-Ribulose 5-phosphate (R01526, EC 2.7.1.16, 2.7.1.47). Catalysed by L-ribulokinase: araB_1 (SAMEA4384070_2313); D-ribulokinase: araB_2 (SAMEA4384070_4652).
GTP <=> GMP. GTP + H2O <=> GMP + Diphosphate (R00426, EC 3.6.1.9). Catalysed by nucleoside triphosphate diphosphatase: mazG.
GTP <=> Guanosine 3'-diphosphate 5'-triphosphate. ATP + GTP <=> AMP + Guanosine 3'-diphosphate 5'-triphosphate (R00429, EC 2.7.6.5). Catalysed by GTP pyrophosphokinase: relA (SAMEA4384070_0824); GTP diphosphokinase / guanosine-3',5'-bis(diphosphate) 3'-diphosphatase: spoT_2 (SAMEA4384070_4787).
Guanosine 3'-diphosphate 5'-triphosphate <=> Guanosine 3',5'-bis(diphosphate). Guanosine 3'-diphosphate 5'-triphosphate + H2O <=> Guanosine 3',5'-bis(diphosphate) + Orthophosphate (R03409, EC 3.6.1.11, 3.6.1.40). Catalysed by exopolyphosphatase / guanosine-5'-triphosphate,3'-diphosphate pyrophosphatase: gppA (SAMEA4384070_0122), ppx (SAMEA4384070_3662).
Guanosine 3',5'-bis(diphosphate) <=> GDP. Guanosine 3',5'-bis(diphosphate) + H2O <=> GDP + Diphosphate (R00336, EC 3.1.7.2). Catalysed by GTP diphosphokinase / guanosine-3',5'-bis(diphosphate) 3'-diphosphatase: spoT_2.
GDP <=> GTP. GTP + Pyruvate <=> GDP + Phosphoenolpyruvate (R00430, EC 2.7.1.40). Catalysed by pyruvate kinase: pykF, pykA.
GTP <=> 3',5'-Cyclic GMP. GTP <=> 3',5'-Cyclic GMP + Diphosphate (R00434, EC 4.6.1.1). Catalysed by adenylate cyclase, class 1: SAMEA4384070_0148.
3',5'-Cyclic GMP <=> GMP. 3',5'-Cyclic GMP + H2O <=> GMP (R01234, EC 3.1.4.17). Catalysed by 3',5'-cyclic-nucleotide phosphodiesterase: SAMEA4384070_1303.
GMP <=> Guanosine. ATP + Guanosine <=> ADP + GMP (R01228, EC 2.7.1.73). Catalysed by inosine kinase: gsk (SAMEA4384070_1171).
Guanine <=> GMP. GMP + Diphosphate <=> Guanine + 5-Phospho-alpha-D-ribose 1-diphosphate (R01229, EC 2.4.2.22, 2.4.2.8). Catalysed by hypoxanthine phosphoribosyltransferase: hpt (SAMEA4384070_4118); xanthine phosphoribosyltransferase: gpt (SAMEA4384070_0994).
Xanthine <=> Xanthosine 5'-phosphate. Xanthosine 5'-phosphate + Diphosphate <=> Xanthine + 5-Phospho-alpha-D-ribose 1-diphosphate (R02142, EC 2.4.2.22, 2.4.2.8). Catalysed by hypoxanthine phosphoribosyltransferase: hpt; xanthine phosphoribosyltransferase: gpt.
Xanthosine 5'-phosphate <=> Xanthosine. Xanthosine 5'-phosphate + H2O <=> Xanthosine + Orthophosphate (R02719, EC 3.1.3.5). Catalysed by 5'-nucleotidase: nagD; 5'/3'-nucleotidase: surE; 5'-nucleotidase / UDP-sugar diphosphatase: ushA.
Xanthosine <=> Xanthine. Xanthosine + Orthophosphate <=> Xanthine + alpha-D-Ribose 1-phosphate (R02297, EC 2.4.2.1). Catalysed by purine-nucleoside phosphorylase: deoD; purine/pyrimidine-nucleoside phosphorylase: SAMEA4384070_1061.
dGTP <=> dGMP. dGTP + H2O <=> dGMP + Diphosphate (R01855, EC 3.6.1.-). Catalysed by XTP/dITP diphosphohydrolase: rdgB (SAMEA4384070_4151).
dGTP <=> Deoxyguanosine. dGTP + H2O <=> Deoxyguanosine + Triphosphate (R01856, EC 3.1.5.1). Catalysed by dGTPase: dgt (SAMEA4384070_0812).
Deoxyguanosine <=> dGMP. dGMP + H2O <=> Deoxyguanosine + Orthophosphate (R01968, EC 3.1.3.5, 3.1.3.89). Catalysed by 5'-nucleotidase: nagD; 5'/3'-nucleotidase: surE; 5'-deoxynucleotidase: yfbR (SAMEA4384070_3427); 5'-nucleotidase / UDP-sugar diphosphatase: ushA.
Deoxyguanosine <=> Guanine. Deoxyguanosine + Orthophosphate <=> Guanine + 2-Deoxy-D-ribose 1-phosphate (R01969, EC 2.4.2.1). Catalysed by purine-nucleoside phosphorylase: deoD.
GTP <=> dGTP. GTP + Formate <=> dGTP + CO2 + H2O (R11633, EC 1.1.98.6). Catalysed by ribonucleoside-triphosphate reductase (formate): nrdD (SAMEA4384070_0552).
Dihydrofolate <=> Folate. Dihydrofolate + NAD+ <=> Folate + NADH + H+ (R02235, EC 1.5.1.3). Catalysed by dihydrofolate reductase: folA.
Folate <=> Tetrahydrofolate. Tetrahydrofolate + 2 NAD+ <=> Folate + 2 NADH + 2 H+ (R00937, EC 1.5.1.3). Catalysed by dihydrofolate reductase: folA.
Tetrahydrofolate <=> 10-Formyltetrahydrofolate. 10-Formyltetrahydrofolate + H2O <=> Formate + Tetrahydrofolate (R00944, EC 3.5.1.10). Catalysed by formyltetrahydrofolate deformylase: purU (SAMEA4384070_2753).
Folinic acid <=> 5,10-Methenyltetrahydrofolate. ATP + Folinic acid + H+ <=> ADP + Orthophosphate + 5,10-Methenyltetrahydrofolate (R02301, EC 6.3.3.2). Catalysed by 5-formyltetrahydrofolate cyclo-ligase: ygfA (SAMEA4384070_4050).
Tetrahydrofolate <=> 10-Formyltetrahydrofolate. L-Methionyl-tRNA + 10-Formyltetrahydrofolate <=> Tetrahydrofolate + N-Formylmethionyl-tRNA (R03940, EC 2.1.2.9). Catalysed by methionyl-tRNA formyltransferase: fmt (SAMEA4384070_4479).
Tetrahydrofolate <=> 5,10-Methenyltetrahydrofolate. 5'-Phosphoribosylglycinamide + 5,10-Methenyltetrahydrofolate + H2O <=> 5'-Phosphoribosyl-N-formylglycinamide + Tetrahydrofolate (R04326, EC 2.1.2.2). Catalysed by phosphoribosylglycinamide formyltransferase 1: purN.
Folate <=> Tetrahydrofolate. Tetrahydrofolate + 2 NADP+ <=> Folate + 2 NADPH + 2 H+ (R00940, EC 1.5.1.3). Catalysed by dihydrofolate reductase: folA.
Dihydrofolate <=> Folate. Dihydrofolate + NADP+ <=> Folate + NADPH + H+ (R02236, EC 1.5.1.3). Catalysed by dihydrofolate reductase: folA.
Thiosulfate <=> Sulfite. Thiosulfate + Cyanide ion <=> Sulfite + Thiocyanate (R01931, EC 2.8.1.1). Catalysed by thiosulfate/3-mercaptopyruvate sulfurtransferase: sseA; thiosulfate sulfurtransferase: glpE (SAMEA4384070_4595).
P1,P4-Bis(5'-adenosyl)tetraphosphate <=> ADP. P1,P4-Bis(5'-adenosyl)tetraphosphate + H2O <=> 2 ADP (R00125, EC 3.6.1.41). Catalysed by bis(5'-nucleosyl)-tetraphosphatase (symmetrical): apaH (SAMEA4384070_0744).
AMP <=> Adenine. AMP + H2O <=> Adenine + D-Ribose 5-phosphate (R00182, EC 3.2.2.4). Catalysed by AMP nucleosidase: amn (SAMEA4384070_3190); pyrimidine/purine-5'-nucleotide nucleosidase: ygdH (SAMEA4384070_3919).
Adenosine <=> Adenine. Adenosine + Orthophosphate <=> Adenine + alpha-D-Ribose 1-phosphate (R01561, EC 2.4.2.1). Catalysed by purine-nucleoside phosphorylase: deoD; purine-nucleoside/S-methyl-5'-thioadenosine phosphorylase / adenosine deaminase: yfiH_1; purine/pyrimidine-nucleoside phosphorylase: SAMEA4384070_1061.
AMP <=> Adenine. AMP + Diphosphate <=> Adenine + 5-Phospho-alpha-D-ribose 1-diphosphate (R00190, EC 2.4.2.7). Catalysed by adenine phosphoribosyltransferase: apt (SAMEA4384070_1161).
ATP <=> AMP. ATP + H2O <=> AMP + Diphosphate (R00087, EC 3.6.1.9). Catalysed by nucleoside triphosphate diphosphatase: mazG.
ATP <=> 3',5'-Cyclic AMP. ATP <=> 3',5'-Cyclic AMP + Diphosphate (R00089, EC 4.6.1.1). Catalysed by adenylate cyclase, class 1: SAMEA4384070_0148.
3',5'-Cyclic AMP <=> AMP. 3',5'-Cyclic AMP + H2O <=> AMP (R00191, EC 3.1.4.17, 3.1.4.53). Catalysed by 3',5'-cyclic-nucleotide phosphodiesterase: SAMEA4384070_1303; 3',5'-cyclic-AMP phosphodiesterase: cpdA_1 (SAMEA4384070_4235), cpdA_2 (SAMEA4384070_4236).
dATP <=> dADP. dATP + Pyruvate <=> dADP + Phosphoenolpyruvate (R01138, EC 2.7.1.40). Catalysed by pyruvate kinase: pykF, pykA.
dADP <=> dAMP. ATP + dAMP <=> ADP + dADP (R01547, EC 2.7.4.3). Catalysed by adenylate kinase: adk.
dAMP <=> Deoxyadenosine. dAMP + H2O <=> Deoxyadenosine + Orthophosphate (R02088, EC 3.1.3.5, 3.1.3.89). Catalysed by 5'-nucleotidase: nagD; 5'/3'-nucleotidase: surE; 5'-deoxynucleotidase: yfbR; 5'-nucleotidase / UDP-sugar diphosphatase: ushA.
Deoxyadenosine <=> Deoxyinosine. Deoxyadenosine + H2O <=> Deoxyinosine + Ammonia (R02556, EC 3.5.4.4). Catalysed by adenosine deaminase: SAMEA4384070_2320.
Deoxyadenosine <=> Adenine. Deoxyadenosine + Orthophosphate <=> Adenine + 2-Deoxy-D-ribose 1-phosphate (R02557, EC 2.4.2.1). Catalysed by purine-nucleoside phosphorylase: deoD.
ATP <=> dATP. ATP + Formate <=> dATP + CO2 + H2O (R11634, EC 1.1.98.6). Catalysed by ribonucleoside-triphosphate reductase (formate): nrdD.
Dimethyl sulfone <=> Methanesulfonic acid. Dimethyl sulfone + 2 Reduced FMN + 2 Oxygen <=> Methanesulfonic acid + Formaldehyde + 2 FMN + 2 H2O (R10203, EC 1.14.14.35). Catalysed by dimethylsulfone monooxygenase: ssuD_1 (SAMEA4384070_0605).
Methanesulfonic acid <=> Sulfite. Methanesulfonic acid + Reduced FMN + Oxygen <=> FMN + Sulfite + H2O + Formaldehyde (R10206, EC 1.14.14.34, 1.14.14.5). Catalysed by FMN reductase: ssuE (SAMEA4384070_1778); alkanesulfonate monooxygenase: ssuD_2 (SAMEA4384070_1776), ssuD_3 (SAMEA4384070_2029), ssuD_4 (SAMEA4384070_3240).
L-Methionine <=> Methanethiol. L-Methionine + H2O <=> Methanethiol + Ammonia + 2-Oxobutanoate (R00654, EC 4.4.1.11). Catalysed by methionine-gamma-lyase: mdeA (SAMEA4384070_0830).
L-Methionine <=> L-Methionine S-oxide. L-Methionine + Thioredoxin disulfide + H2O <=> L-Methionine S-oxide + Thioredoxin (R02025, EC 1.8.4.14). Catalysed by L-methionine (R)-S-oxide reductase: msrC (SAMEA4384070_2170).
Cob(I)yrinate a,c diamide <=> Adenosyl cobyrinate a,c diamide. Cob(I)yrinate a,c diamide + ATP <=> Adenosyl cobyrinate a,c diamide + Triphosphate (R05220, EC 2.5.1.17). Catalysed by cob(I)alamin adenosyltransferase: btuR.
1-(5'-Phosphoribosyl)-5-amino-4-imidazolecarboxamide <=> 5-Amino-4-imidazolecarboxyamide. 1-(5'-Phosphoribosyl)-5-amino-4-imidazolecarboxamide + Diphosphate <=> 5-Amino-4-imidazolecarboxyamide + 5-Phospho-alpha-D-ribose 1-diphosphate (R04378, EC 2.4.2.7). Catalysed by adenine phosphoribosyltransferase: apt.
IMP <=> Inosine. ATP + Inosine <=> ADP + IMP (R01131, EC 2.7.1.73). Catalysed by inosine kinase: gsk.
Inosine <=> Hypoxanthine. Inosine + H2O <=> Hypoxanthine + D-Ribose (R01770, EC 3.2.2.2). Catalysed by inosine/uridine nucleosidase: rihB (SAMEA4384070_4366).
Hypoxanthine <=> Adenine. Adenine + H2O <=> Hypoxanthine + Ammonia (R01244, EC 3.5.4.2). Catalysed by adenine deaminase: ade2 (SAMEA4384070_1142).
Hypoxanthine <=> Deoxyinosine. Deoxyinosine + Orthophosphate <=> Hypoxanthine + 2-Deoxy-D-ribose 1-phosphate (R02748, EC 2.4.2.1). Catalysed by purine-nucleoside phosphorylase: deoD.
IMP <=> Hypoxanthine. IMP + Diphosphate <=> Hypoxanthine + 5-Phospho-alpha-D-ribose 1-diphosphate (R01132, EC 2.4.2.8). Catalysed by hypoxanthine phosphoribosyltransferase: hpt.
IMP <=> GMP. IMP + Ammonia + NADP+ <=> GMP + NADPH + H+ (R01134, EC 1.7.1.7). Catalysed by GMP reductase: guaC (SAMEA4384070_0799).
Dimethylallyl diphosphate <=> tRNA containing 6-isopentenyladenosine. Dimethylallyl diphosphate + tRNA adenine <=> Diphosphate + tRNA containing 6-isopentenyladenosine (R01122, EC 2.5.1.75). Catalysed by tRNA dimethylallyltransferase: miaA (SAMEA4384070_0450).
3-Methyl-2-oxobutanoic acid <=> L-Valine. L-Valine + Pyruvate <=> 3-Methyl-2-oxobutanoic acid + L-Alanine (R01215, EC 2.6.1.66). Catalysed by valine--pyruvate aminotransferase: aspC_1 (SAMEA4384070_0020); alanine-synthesizing transaminase: SAMEA4384070_3426.
2-Oxobutanoate <=> Propanoyl-CoA. 2-Oxobutanoate + CoA <=> Propanoyl-CoA + Formate (R06987, EC 2.3.1.54). Catalysed by formate C-acetyltransferase: pflB.
alpha-D-Glucose <=> D-Fructose (R00878, EC 5.3.1.5). Catalysed by xylose isomerase: xylA (SAMEA4384070_0064).
D-Fructose <=> D-Fructose 6-phosphate. ATP + D-Fructose <=> ADP + D-Fructose 6-phosphate (R00760, EC 2.7.1.4). Catalysed by fructokinase: mak (SAMEA4384070_1069), iolC_1 (SAMEA4384070_4202).
D-Fructose 1-phosphate <=> Glycerone phosphate. D-Fructose 1-phosphate <=> Glycerone phosphate + D-Glyceraldehyde (R02568, EC 4.1.2.13). Catalysed by fructose-bisphosphate aldolase, class II: fbaA_1, fbaA_2; fructose-bisphosphate aldolase, class I: fbaB.
D-Fructose 1-phosphate <=> D-Fructose 1,6-bisphosphate. ATP + D-Fructose 1-phosphate <=> ADP + D-Fructose 1,6-bisphosphate (R13203, EC 2.7.1.56). Catalysed by 1-phosphofructokinase: lacC (SAMEA4384070_3342).
D-Mannose <=> D-Mannose 6-phosphate. Protein N(pi)-phospho-L-histidine + D-Mannose <=> Protein histidine + D-Mannose 6-phosphate (R02630, EC 2.7.1.191). Catalysed by mannose PTS system EIIAB component: manX (SAMEA4384070_2858); mannose PTS system EIIC component: manY (SAMEA4384070_2859); mannose PTS system EIID component: manZ (SAMEA4384070_2860).
D-Fructose <=> D-Fructose 1-phosphate. Protein N(pi)-phospho-L-histidine + D-Fructose <=> Protein histidine + D-Fructose 1-phosphate (R03232, EC 2.7.1.202). Catalysed by fructose PTS system EIIBC or EIIC component: fruA (SAMEA4384070_3341).

The pathway described above: Metabolic pathways - Serratia ficaria
KEGG pathway sfj01100
